One subsystem of 699037.5 (emmamglass/PATHGENN), a genome-scale metabolic model of Clostridioides difficile M68: 3 reactions and 1 gene.
The model file names no subsystems; reactions are grouped by the subsystem or pathway that their identifiers have in BiGG, VMH, KEGG or MetaCyc, so a group may be only a fragment of its pathway.
The model names genes by KEGG entries, such as toc:Toce_0214. These are probably homologs, not this organism's own genes.

1. 2-phenyl-1,3-propanediol monocarbamate:NAD+ oxidoreductase, EC 1.1.1.1
   2-Phenyl-1,3-propanediol monocarbamate + NAD ⇌ 3-Carbamoyl-2-phenylpropionaldehyde + NADH + H+  (cytosol)
   Genes: toc:Toce_0214

2. 4-hydroxy-5-phenyltetrahydro-1,3-oxazin-2-one:NAD+ oxidoreductase, EC 1.1.1.1
   4-Hydroxy-5-phenyltetrahydro-1,3-oxazin-2-one + NAD → 5-Phenyl-1,3-oxazinane-2,4-dione + NADH + H+  (cytosol)
   Genes: toc:Toce_0214

3. alcophosphamide:NAD+ oxidoreductase, EC 1.1.1.1
   Aldophosphamide + NADH + H+ ⇌ Alcophosphamide + NAD  (cytosol)
   Genes: toc:Toce_0214

Subsystem: Drug metabolism - cytochrome P450